One subsystem of 1496.16375.PATRIC.KEGGprot.bhi (csbl/cdifficile_diet_interactions), a genome-scale metabolic model of an organism or community that the file does not name: 8 reactions and 8 genes.
The model file names no subsystems; reactions are grouped by the subsystem or pathway that their identifiers have in BiGG, VMH, KEGG or MetaCyc, so a group may be only a fragment of its pathway.
Identifiers like pdc:CDIF630_03291 are KEGG genes, often of other species, which seem to stand in for this genome's matching genes.

reaction | equation | compartment | EC | gene rule | PMID
cis-3-Chloro-2-propene-1-ol:NAD+ oxidoreductase | cis-3-Chloro-2-propene-1-ol + NAD <-> cis-3-Chloroallyl aldehyde + NADH + H+ | cytosol | 1.1.1.1 | pdc:CDIF630_03291 or toc:Toce_0214 or pdc:CDIF630_03250 or cdf:CD630_03340 | -
rxn06890 | H2O + cis-3-Chloroallyl aldehyde -> cis-3-Chloroacrylic acid + 3 H+ | cytosol | 1.2.1.3 | cdf:CD630_22060 | -
Reduced Ferredoxin:Acetylene Oxidoreductase (Atp-Hydrolysing) | Ethyne + H2O + ATP + H+ + Reducedferredoxin <-> Ethylene + ADP + Phosphate + Oxidizedferredoxin | cytosol | 1.18.6.1 | mzi:HWN40_01995 | -
Chloroacetaldehyde:NAD+ oxidoreductase | 2-Chloroethanal + H2O + NAD <-> Chloroacetic acid + NADH + 2 H+ | cytosol | 1.2.1.-, 1.2.1.3 | cdf:CD630_22060 | -
rxn03790 | PCE + H+ <-> TCE + Cl- | cytosol | 1.97.1.8 | shal:SHALO_1495 | -
rxn03792 | TCE + H+ <-> cis-1,2-Dichloroethene + Cl- | cytosol | 1.97.1.8 | shal:SHALO_1495 | -
rxn03791 | H+ + TCE <-> trans-1,2-Dichloroethene + Cl- | cytosol | 1.97.1.8 | shal:SHALO_1495 | -
Formaldehyde dehydrogenase | Formaldehyde + H2O + NAD <-> NADH + Formate + 2 H+ | cytosol | 1.2.1.46 | malk:MalAC0309_0109 | -

Genes: pdc:CDIF630_03291, toc:Toce_0214, pdc:CDIF630_03250, cdf:CD630_03340, mzi:HWN40_01995, cdf:CD630_22060, shal:SHALO_1495, malk:MalAC0309_0109

Subsystem: Chloroalkane and chloroalkene degradation